S. cerevisiae genome-scale model (Sophlechim/Modelagem-in-silico-de-plataformas-microbianas-em-escala-gen-mica): Histidine metabolism
Organism: Saccharomyces cerevisiae S288C
9 reactions and 7 genes.

- 5-phospho-alpha-D-ribose 1-diphosphate_C5H13O14P3 + ATP_C10H16N5O13P3 -> 1-(5-phospho-D-ribosyl)-ATP_C15H25N5O20P4 + diphosphate_H4O7P2 in the cytosol. ATP phosphoribosyltransferase (EC 2.4.2.17), encoded by HIS1.
- 1-(5-phospho-D-ribosyl)-ATP_C15H25N5O20P4 -> phosphoribosyl-AMP_C15H23N5O14P2 + diphosphate_H4O7P2 in the cytosol. Phosphoribosyl-ATP pyrophosphohydrolase (EC 3.6.1.31), encoded by HIS4.
- phosphoribosyl-AMP_C15H23N5O14P2 -> 1-(5-phospho-D-ribosyl)-5-[(5-phospho-D-ribosylamino)methylideneamino]imidazole-4-carboxamide_C15H25N5O15P2 in the cytosol. Phosphoribosyl-AMP cyclohydrolase (EC 3.5.4.19), encoded by HIS4.
- 1-(5-phospho-D-ribosyl)-5-[(5-phospho-D-ribosylamino)methylideneamino]imidazole-4-carboxamide_C15H25N5O15P2 -> 5-[(5-phospho-1-deoxy-D-ribulos-1-ylamino)methylideneamino]-1-(5-phospho-D-ribosyl)imidazole-4-carboxamide_C15H25N5O15P2 in the cytosol. 1-(5-phosphoribosyl)-5-[(5-phosphoribosylamino)methylideneamino] imidazole-4-carboxamide isomerase (EC 5.3.1.16), encoded by HIS6.
- L-glutamine_C5H10N2O3 + 5-[(5-phospho-1-deoxy-D-ribulos-1-ylamino)methylideneamino]-1-(5-phospho-D-ribosyl)imidazole-4-carboxamide_C15H25N5O15P2 -> 5-amino-1-(5-phospho-D-ribosyl)imidazole-4-carboxamide_C9H15N4O8P + D-erythro-1-(imidazol-4-yl)glycerol 3-phosphate_C6H11N2O6P + L-glutamate_C5H9NO4 in the cytosol. Imidazole glycerol phosphate synthase hisHF (EC 2.4.2.-), encoded by HIS7.
- D-erythro-1-(imidazol-4-yl)glycerol 3-phosphate_C6H11N2O6P -> 3-(imidazol-4-yl)-2-oxopropyl phosphate_C6H9N2O5P in the cytosol. Imidazoleglycerol-phosphate dehydratase (EC 4.2.1.19), encoded by HIS3.
- 3-(imidazol-4-yl)-2-oxopropyl phosphate_C6H9N2O5P + L-glutamate_C5H9NO4 -> 2-oxoglutarate_C5H6O5 + L-histidinol phosphate_C6H12N3O4P in the cytosol. Histidinol-phosphate aminotransferase (EC 2.6.1.9), encoded by HIS5.
- L-histidinol phosphate_C6H12N3O4P -> L-histidinol_C6H11N3O + phosphate_H3O4P in the cytosol. Histidinol-phosphatase (EC 3.1.3.15), encoded by HIS2.
- L-histidinol_C6H11N3O + 2 NAD(+)_C21H27N7O14P2 -> L-histidine_C6H9N3O2 + 2 NADH_C21H29N7O14P2 in the cytosol. Histidinol dehydrogenase (EC 1.1.1.23), encoded by HIS4.

Genes: HIS1, HIS4, HIS6, HIS3, HIS5, HIS2, HIS7